SRR9220559.asm1 (Gibbons-Lab/2021_microbiome_course_data): Reactions with no subsystem
Organism: an organism or community that the file does not name
55 reactions and 49 genes.

- NADH + Phenylacetaldehyde <-> NAD+ + Phenylethyl alcohol in the cytosol. Aryl alcohol dehydrogenase, encoded by k141_102_16.
- Decanoyl-CoA (n-C10:0CoA) + NAD+ -> Trans-Dec-2-enoyl-CoA + H+ + NADH in the cytosol. Acyl-CoA dehydrogenase (decanoyl-CoA) (EC 1.3.99.3), encoded by k141_162_61.
- Dodecanoyl-CoA (n-C12:0CoA) + NAD+ -> Trans-Dodec-2-enoyl-CoA + H+ + NADH in the cytosol. Acyl-CoA dehydrogenase (dodecanoyl-CoA), encoded by k141_162_61.
- Citrate <-> Cis-Aconitate + H2O in the cytosol. Aconitase I, encoded by k141_32_22.
- Cis-Aconitate + H2O <-> Isocitrate in the cytosol. Aconitase II, encoded by k141_32_22.
- 3'-Phosphoadenylylselenate + Reduced thioredoxin -> 2 H+ + Adenosine 3',5'-bisphosphate + Selenite + Oxidized thioredoxin in the cytosol. Phosphoadenylyl selenate reductase  thioredoxin, encoded by k141_154_16 or k141_40_118 or k141_99_104.
- 5-amino-1-(5-phospho-D-ribosyl)imidazole + ATP + CO2 + H2O -> 5-Carboxyamino-1-(5-phospho-D-ribosyl)imidazole + ADP + 2 H+ + Phosphate in the cytosol. Phosphoribosylaminoimidazole carboxylase, encoded by k141_155_32.
- 5-Carboxyamino-1-(5-phospho-D-ribosyl)imidazole -> 5-amino-1-(5-phospho-D-ribosyl)imidazole-4-carboxylate in the cytosol. Phosphoribosylaminoimidazole carboxymutase, encoded by k141_155_31.
- Chorismate + Ammonia -> Anthranilate + H2O + Pyruvate in the cytosol. Anthranilate synthase (NH3), encoded by k141_43_23 and k141_58_13.
- 2 H+ + Pyruvate + Thiamine diphosphate -> 2-(alpha-Hydroxyethyl)thiamine diphosphate + CO2 in the cytosol. Pyruvate acetaldehydetransferase (decarboxylating), encoded by k141_154_4 and k141_32_59 and k141_49_87.
- 2-(alpha-Hydroxyethyl)thiamine diphosphate + 2-Oxobutanoate -> (S)-2-Aceto-2-hydroxybutanoate + H+ + Thiamine diphosphate in the cytosol. 2-aceto-2-hydroxybutanoate synthase, encoded by k141_154_4 and k141_32_59 and k141_49_87.
- 2-(alpha-Hydroxyethyl)thiamine diphosphate <-> Acetaldehyde + Thiamine diphosphate in the cytosol. PDC, no gene assigned.
- 0.000223 10-Formyltetrahydrofolate + 0.513689 L-Alanine + 0.000223 S-Adenosyl-L-methionine + 0.295792 L-Arginine + 0.241055 L-Asparagine + 0.241055 L-Aspartate + 54.1248 ATP + 0.005205 Calcium + 0.005205 Chloride + 0.000576 CoA + 0.0001 Co2+ + 0.133508 CTP + 0.000709 Copper + 0.09158 L-Cysteine + 0.026166 DATP + 0.027017 DCTP + 0.027017 DGTP + 0.026166 DTTP + 0.000223 FAD + 0.006715 Fe2+ + 0.007808 Iron (Fe3+) + 0.26316 L-Glutamine + 0.26316 L-Glutamate + 0.612638 Glycine + 0.215096 GTP + 48.6015 H2O + 0.094738 L-Histidine + 0.290529 L-Isoleucine + 0.195193 Potassium + 0.450531 L-Leucine + 0.343161 L-Lysine + 0.153686 L-Methionine + 0.008675 Magnesium + 0.000223 5,10-Methylenetetrahydrofolate + 0.000691 Manganese + 0.0001 Menaquinol 8 + 0.001831 NAD+ + 0.000447 NADP+ + 0.185265 L-Phenylalanine + 0.221055 L-Proline + 0.000223 Pyridoxal 5'-phosphate + 0.000223 Riboflavin C17H20N4O6 + 0.215792 L-Serine + 0.004338 Sulfate + 0.000223 5,6,7,8-Tetrahydrofolate + 0.000223 Thiamine diphosphate + 0.253687 L-Threonine + 0.056843 L-Tryptophan + 0.137896 L-Tyrosine + 0.1 Undecaprenyl-diphospho-N-acetylmuramoyl-(N-acetylglucosamine)-L-ala-D-glu-meso-2,6-diaminopimeloyl-D-ala-D-ala + 0.144104 UTP + 0.423162 L-Valine + 0.000341 Zinc -> 53.95 ADP + 53.95 H+ + 53.9457 Phosphate + 0.773903 Diphosphate in the cytosol. Biomass reaction, no gene assigned.
- 2-(alpha-Hydroxyethyl)thiamine diphosphate + Pyruvate -> (S)-2-Acetolactate + H+ + Thiamine diphosphate in the cytosol. Acetolactate synthase, encoded by k141_154_4 and k141_32_59 and k141_49_87.
- 2 H+ + NADH + Ammonia + Pyruvate -> L-Alanine + H2O + NAD+ in the cytosol. L-alanine dehydrogenase, encoded by k141_207_59.
- L-Asparagine + H2O -> L-Aspartate + H+ + Ammonia in the cytosol. L-asparaginase, encoded by k141_177_24.
- L-Aspartate + H2O + O2 -> Hydrogen peroxide + H+ + Ammonia + Oxaloacetate in the cytosol. L-aspartate oxidase (deaminating; oxaloacetate), encoded by k141_99_95.
- 2 Hydrogen peroxide -> 2 H2O + O2 in the periplasm. Catalase  periplasm, encoded by k141_128_61.
- ATP + CO2 + Ammonia -> ADP + Carbamoyl phosphate + H+ in the cytosol. Carbamate kinase, encoded by k141_141_11.
- ATP + Ammonia + UTP -> ADP + CTP + H+ + Phosphate in the cytosol. CTP synthase (NH3), encoded by k141_210_2.
- Cyanate + 2 H+ + Bicarbonate -> 2 CO2 + Ammonia in the cytosol. Cyanate aminohydrolase, no gene assigned.
- Dihydromonapterin + H+ + NADH -> NAD+ + Tetrahydromonapterin in the cytosol. Dihydromonapterin reductase, encoded by k141_155_5.
- 2 5 Diamino 6 hydroxy 4 5 phosphoribosylamino pyrimidine + H2O -> 5-Amino-6-(5'-phosphoribosylamino)uracil + Ammonia in the cytosol. Diaminohydroxyphosphoribosylaminopyrimidine deaminase, encoded by k141_40_41.
- N2-Formyl-N1-(5-phospho-D-ribosyl)glycinamide + 2 H+ + 5,6,7,8-Tetrahydrofolate -> N1-(5-Phospho-D-ribosyl)glycinamide + H2O + 5,10-Methenyltetrahydrofolate in the cytosol. FGFT, encoded by k141_111_113 or k141_99_19.
- Flavodoxin (oxidized) - obsolete + H+ + NADPH -> Flavodoxin (reduced) - obsolete + NADP+ in the cytosol. Flavodoxin reductase (NADPH) (EC 1.19.1.1), encoded by (k141_137_44 and k141_141_32) or (k141_137_44 and k141_161_19).
- H+ + Bicarbonate <-> Carbonic acid in the cytosol. Carboxylic acid dissociation, spontaneous (no gene).
- L-Histidinol + NAD+ -> 2 H+ + L-Histidinal + NADH in the cytosol. Histidinol dehydrogenase, encoded by k141_34_19.
- H2O + L-Histidinal + NAD+ -> H+ + L-Histidine + NADH in the cytosol. Histidinal dehydrogenase, encoded by k141_34_19.
- H2O + 4 Porphobilinogen -> 4 H+ + Hydroxymethylbilane + 4 Ammonia in the cytosol. Hydroxymethylbilane synthase, encoded by k141_154_37.
- H+ + L-Malate -> CO2 + L-Lactate in the cytosol. Malolactic enzyme, encoded by k141_102_15.
- 2-C-methyl-D-erythritol 2,4-cyclodiphosphate + 2 Reduced ferredoxin + H+ -> 2 Oxidized ferredoxin + 1-hydroxy-2-methyl-2-(E)-butenyl 4-diphosphate + H2O in the cytosol. 2C-methyl-D-erythritol 2,4 cyclodiphosphate dehydratase (FRDX), encoded by k141_99_35.
- Hydrogen peroxide + H+ + NADH -> 2 H2O + NAD+ in the cytosol. NADH peroxidase (EC 1.11.1.1), encoded by k141_41_77 or (k141_144_25 and k141_144_26).
- H+ + NADH + O2 -> Hydrogen peroxide + NAD+ in the cytosol. NADH oxidase (EC 1.6.3.1, 1.6.3.3), encoded by k141_144_26 or k141_41_77 or k141_83_2.
- H2O + Phosphonate -> Hydrogen + Phosphate in the periplasm. Phosphonate hydrogenase (periplasm), encoded by k141_40_11.
- Farnesyl diphosphate + 4 Isopentenyl diphosphate -> All-trans-Heptaprenyl diphosphate + 4 Diphosphate in the cytosol. Prenyl transferase, encoded by k141_57_31.
- L-Threonine -> 2-Oxobutanoate + H+ + Ammonia in the cytosol. L-threonine deaminase, encoded by k141_154_8.
- GTP + Thymidine -> DTMP + GDP + H+ in the cytosol. Thymidine kinase GTPThymidine, encoded by k141_10_7.
- C'-(3-Indolyl)-glycerol 3-phosphate -> Glyceraldehyde 3-phosphate + Indole in the cytosol. Tryptophan synthase, encoded by k141_58_10 and k141_58_9.
- Indole + L-Serine <-> H2O + L-Tryptophan in the cytosol. Tryptophan synthase, encoded by k141_58_10 and k141_58_9.
- Indolepyruvate + L-Phenylalanine <-> Phenylpyruvate + L-Tryptophan in the cytosol. Aromatic amino acid aminotransferase phenylalanine, encoded by k141_144_20.
- 4-Methyl-2-oxopentanoate + L-Phenylalanine <-> L-Leucine + Phenylpyruvate in the cytosol. Aromatic amino acid aminotransferase phenylalanine, encoded by k141_144_20.
- 4-Methyl-2-oxopentanoate + L-Tryptophan <-> Indolepyruvate + L-Leucine in the cytosol. Aromatic amino acid aminotransferase tryptophan, encoded by k141_144_20.
- (S)-3-Methyl-2-oxopentanoate + L-Tryptophan <-> L-Isoleucine + Indolepyruvate in the cytosol. Aromatic amino acid aminotransferase tryptophan, encoded by k141_144_20.
- (S)-3-Methyl-2-oxopentanoate + L-Phenylalanine <-> L-Isoleucine + Phenylpyruvate in the cytosol. Aromatic amino acid aminotransferase phenylalanine, encoded by k141_144_20.
- (S)-3-Methyl-2-oxopentanoate + L-Tyrosine <-> 3-(4-Hydroxyphenyl)pyruvate + L-Isoleucine in the cytosol. Aromatic amino acid aminotransferase tyrosine, encoded by k141_144_20.
- 4-Methyl-2-oxopentanoate + L-Tyrosine <-> 3-(4-Hydroxyphenyl)pyruvate + L-Leucine in the cytosol. Aromatic amino acid aminotransferase tyrosine, encoded by k141_144_20.
- Phenylpyruvate + L-Tyrosine <-> 3-(4-Hydroxyphenyl)pyruvate + L-Phenylalanine in the cytosol. Aromatic amino acid aminotransferase tyrosine, encoded by k141_144_20.
- Indolepyruvate + L-Tyrosine <-> 3-(4-Hydroxyphenyl)pyruvate + L-Tryptophan in the cytosol. Aromatic amino acid aminotransferase tyrosine, encoded by k141_144_20.
- 3'-Phosphoadenylylselenate + Glutaredoxin (reduced) -> Glutaredoxin (oxidized) + 2 H+ + Adenosine 3',5'-bisphosphate + Selenite in the cytosol. Phosphoadenylyl selenate reductase  glutaredoxin, encoded by k141_145_19.
- Glutaredoxin (oxidized) + 2 Reduced glutathione -> Glutaredoxin (reduced) + Oxidized glutathione in the cytosol. Glutaredoxin reductase (EC 1.8.4.2), encoded by k141_145_19 or k141_229_145 or k141_38_59 or k141_48_13.
- ATP + L-Glutamate + Ammonia -> ADP + L-Glutamine + Phosphate in the cytosol. Glutamine synthetase, encoded by k141_137_100.
- L-Glutamine + H2O -> L-Glutamate + H+ + Ammonia in the cytosol. Glutaminase, encoded by k141_207_15.
- ATP + L-Glutamate + TRNA (Glu) -> AMP + L-Glutamyl-tRNA(Glu) + Diphosphate in the cytosol. Glutamyl tRNA synthetase, encoded by k141_93_1.
- Glyoxylate + 2 H+ + NADH + Ammonia -> Glycine + H2O + NAD+ in the cytosol. Glycine oxidoreductase (NADH), encoded by k141_207_59.
- Glycine + H2O + O2 -> Glyoxylate + Hydrogen peroxide + H+ + Ammonia in the cytosol. Glycine oxidase, encoded by k141_173_18.